Metabolic pathways - Leishmania donovani (part 3 of 5)
KEGG pathway ldo01100
Organism: Leishmania donovani (Eukaryotes > Protists > Euglenozoa > Kinetoplasts)
The steps and any description are KEGG's general ones. This genome's genes are matched to them by orthology.

Further reactions:
- Decanoyl-[acp] + Malonyl-[acyl-carrier protein] <=> 3-Oxododecanoyl-[acp]. Decanoyl-[acp] + Malonyl-[acyl-carrier protein] <=> 3-Oxododecanoyl-[acp] + CO2 + Acyl-carrier protein (R04963, EC 2.3.1.179). Catalysed by 3-oxoacyl-[acyl-carrier-protein] synthase II: LDBPK_332860.
- 3-Oxododecanoyl-[acp] <=> (3R)-3-Hydroxydodecanoyl-[acyl-carrier protein]. (3R)-3-Hydroxydodecanoyl-[acyl-carrier protein] + NADP+ <=> 3-Oxododecanoyl-[acp] + NADPH + H+ (R04964, EC 1.1.1.100). Catalysed by 3-oxoacyl-[acyl-carrier protein] reductase: LDBPK_272390.
- trans-Dodec-2-enoyl-[acp] <=> Dodecanoyl-[acyl-carrier protein]. Dodecanoyl-[acyl-carrier protein] + NAD+ <=> trans-Dodec-2-enoyl-[acp] + NADH + H+ (R04724, EC 1.3.1.9). Catalysed by enoyl-[acyl-carrier protein] reductase II: LDBPK_340630.
- Dodecanoyl-[acyl-carrier protein] + Malonyl-[acyl-carrier protein] <=> 3-Oxotetradecanoyl-[acp]. Dodecanoyl-[acyl-carrier protein] + Malonyl-[acyl-carrier protein] <=> 3-Oxotetradecanoyl-[acp] + CO2 + Acyl-carrier protein (R04726, EC 2.3.1.179). Catalysed by 3-oxoacyl-[acyl-carrier-protein] synthase II: LDBPK_332860.
- 3-Oxotetradecanoyl-[acp] <=> (3R)-3-Hydroxytetradecanoyl-[acyl-carrier protein]. (3R)-3-Hydroxytetradecanoyl-[acyl-carrier protein] + NADP+ <=> 3-Oxotetradecanoyl-[acp] + NADPH + H+ (R04566, EC 1.1.1.100). Catalysed by 3-oxoacyl-[acyl-carrier protein] reductase: LDBPK_272390.
- trans-Tetradec-2-enoyl-[acp] <=> Tetradecanoyl-[acp]. Tetradecanoyl-[acp] + NAD+ <=> trans-Tetradec-2-enoyl-[acp] + NADH + H+ (R04966, EC 1.3.1.9). Catalysed by enoyl-[acyl-carrier protein] reductase II: LDBPK_340630.
- Tetradecanoyl-[acp] + Malonyl-[acyl-carrier protein] <=> 3-Oxohexadecanoyl-[acp]. Tetradecanoyl-[acp] + Malonyl-[acyl-carrier protein] <=> 3-Oxohexadecanoyl-[acp] + CO2 + Acyl-carrier protein (R04968, EC 2.3.1.179). Catalysed by 3-oxoacyl-[acyl-carrier-protein] synthase II: LDBPK_332860.
- 3-Oxohexadecanoyl-[acp] <=> (3R)-3-Hydroxypalmitoyl-[acyl-carrier protein]. (3R)-3-Hydroxypalmitoyl-[acyl-carrier protein] + NADP+ <=> 3-Oxohexadecanoyl-[acp] + NADPH + H+ (R04543, EC 1.1.1.100). Catalysed by 3-oxoacyl-[acyl-carrier protein] reductase: LDBPK_272390.
- trans-Hexadec-2-enoyl-[acp] <=> Hexadecanoyl-[acp]. Hexadecanoyl-[acp] + NAD+ <=> trans-Hexadec-2-enoyl-[acp] + NADH + H+ (R04969, EC 1.3.1.9). Catalysed by enoyl-[acyl-carrier protein] reductase II: LDBPK_340630.
- Cycloartenol <=> 24-Methylidenecycloartanol. Cycloartenol + S-Adenosyl-L-methionine <=> 24-Methylidenecycloartanol + S-Adenosyl-L-homocysteine (R07481, EC 2.1.1.41). Catalysed by sterol 24-C-methyltransferase: LDBPK_362510, LDBPK_362520.
- Obtusifoliol <=> 4alpha-Methyl-5alpha-ergosta-8,14,24(28)-trien-3beta-ol. Obtusifoliol + 3 [Reduced NADPH---hemoprotein reductase] + 3 Oxygen <=> 4alpha-Methyl-5alpha-ergosta-8,14,24(28)-trien-3beta-ol + Formate + 3 [Oxidized NADPH---hemoprotein reductase] + 4 H2O (R05731, EC 1.14.14.154). Catalysed by sterol 14alpha-demethylase: LDBPK_111100.
- 4alpha-Methyl-5alpha-ergosta-8,14,24(28)-trien-3beta-ol <=> 4alpha-Methylfecosterol. 4alpha-Methyl-5alpha-ergosta-8,14,24(28)-trien-3beta-ol + NADPH + H+ <=> 4alpha-Methylfecosterol + NADP+ (R07483, EC 1.3.1.70). Catalysed by Delta14-sterol reductase: LDBPK_322470.
- Delta7-Avenasterol <=> 5-Dehydroavenasterol. Delta7-Avenasterol + 2 Ferrocytochrome b5 + Oxygen + 2 H+ <=> 5-Dehydroavenasterol + 2 Ferricytochrome b5 + 2 H2O (R07486, EC 1.14.19.20). Catalysed by Delta7-sterol 5-desaturase: LDBPK_231560.
- Acetyl-CoA <=> Malonyl-CoA. ATP + Acetyl-CoA + HCO3- <=> ADP + Orthophosphate + Malonyl-CoA (R00742, EC 6.4.1.2). Catalysed by acetyl-CoA carboxylase / biotin carboxylase 1: LDBPK_313080.
- 3-Hydroxypropionyl-CoA <=> Propenoyl-CoA. 3-Hydroxypropionyl-CoA <=> Propenoyl-CoA + H2O (R03045, EC 4.2.1.17). Catalysed by enoyl-CoA hydratase: LDBPK_292420.
- Lathosterol <=> 7-Dehydrocholesterol. Lathosterol + 2 Ferrocytochrome b5 + Oxygen + 2 H+ <=> 7-Dehydrocholesterol + 2 Ferricytochrome b5 + 2 H2O (R07215, EC 1.14.19.20). Catalysed by Delta7-sterol 5-desaturase: LDBPK_231560.
- 3-Oxo-OPC8-CoA <=> OPC6-CoA. OPC6-CoA + Acetyl-CoA <=> CoA + 3-Oxo-OPC8-CoA (R07891, EC 2.3.1.16). Catalysed by acetyl-CoA acyltransferase: LDBPK_230860.
- 3-Oxo-OPC6-CoA <=> OPC4-CoA. OPC4-CoA + Acetyl-CoA <=> CoA + 3-Oxo-OPC6-CoA (R07895, EC 2.3.1.16). Catalysed by acetyl-CoA acyltransferase: LDBPK_230860.
- 3-Oxo-OPC4-CoA <=> (+)-7-Isojasmonic acid CoA. (+)-7-Isojasmonic acid CoA + Acetyl-CoA <=> CoA + 3-Oxo-OPC4-CoA (R07899, EC 2.3.1.16). Catalysed by acetyl-CoA acyltransferase: LDBPK_230860.
- 4-Coumarate <=> p-Coumaroyl-CoA. ATP + 4-Coumarate + CoA <=> AMP + Diphosphate + p-Coumaroyl-CoA (R01616, EC 6.2.1.12). Catalysed by 4-coumarate--CoA ligase: LDBPK_190940, LDBPK_190970.
- (2S)-Ethylmalonyl-CoA <=> (2R)-Ethylmalonyl-CoA (R09979, EC 5.1.99.1). Catalysed by methylmalonyl-CoA/ethylmalonyl-CoA epimerase: LDBPK_260030.
- 2-Oxoglutarate <=> L-Glutamate. L-Glutamate + NADP+ + H2O <=> 2-Oxoglutarate + Ammonia + NADPH + H+ (R00248, EC 1.4.1.4). Catalysed by glutamate dehydrogenase (NADP+): LDBPK_283140.
- D-Erythrose 4-phosphate + Glycerone phosphate <=> Sedoheptulose 1,7-bisphosphate. Sedoheptulose 1,7-bisphosphate <=> Glycerone phosphate + D-Erythrose 4-phosphate (R01829, EC 4.1.2.13). Catalysed by fructose-bisphosphate aldolase, class I: LDBPK_361320.
- 7,8-Dihydroneopterin 3'-triphosphate <=> 7,8-Dihydroneopterin. 7,8-Dihydroneopterin 3'-triphosphate + 3 H2O <=> 7,8-Dihydroneopterin + 3 Orthophosphate (R04620, EC 3.1.3.1). Catalysed by alkaline phosphatase D: LDBPK_181040.
- Dihydropteroate <=> Dihydrofolate. ATP + Dihydropteroate + L-Glutamate <=> ADP + Orthophosphate + Dihydrofolate (R02237, EC 6.3.2.17). Catalysed by folylpolyglutamate synthase: LDBPK_362740.
- Dihydrofolate <=> Tetrahydrofolate. Tetrahydrofolate + NAD+ <=> Dihydrofolate + NADH + H+ (R00936, EC 1.5.1.3). Catalysed by dihydrofolate reductase / thymidylate synthase: LDBPK_060890.
- Dihydrofolate <=> Tetrahydrofolate. Tetrahydrofolate + NADP+ <=> Dihydrofolate + NADPH + H+ (R00939, EC 1.5.1.3). Catalysed by dihydrofolate reductase / thymidylate synthase: LDBPK_060890.
- 1-(5'-Phosphoribosyl)-5-amino-4-(N-succinocarboxamide)-imidazole <=> 1-(5'-Phosphoribosyl)-5-amino-4-imidazolecarboxamide. 1-(5'-Phosphoribosyl)-5-amino-4-(N-succinocarboxamide)-imidazole <=> Fumarate + 1-(5'-Phosphoribosyl)-5-amino-4-imidazolecarboxamide (R04559, EC 4.3.2.2). Catalysed by adenylosuccinate lyase: LDBPK_040440.
- 3-Methyl-2-oxobutanoic acid <=> L-Valine. L-Valine + 2-Oxoglutarate <=> 3-Methyl-2-oxobutanoic acid + L-Glutamate (R01214, EC 2.6.1.42). Catalysed by branched-chain amino acid aminotransferase: LDBPK_271950.
- (S)-3-Methyl-2-oxopentanoic acid <=> L-Isoleucine. L-Isoleucine + 2-Oxoglutarate <=> (S)-3-Methyl-2-oxopentanoic acid + L-Glutamate (R02199, EC 2.6.1.42). Catalysed by branched-chain amino acid aminotransferase: LDBPK_271950.
- 5-Oxopentanoate <=> Glutarate. 5-Oxopentanoate + NAD+ + H2O <=> Glutarate + NADH + H+ (R02401, EC 1.2.1.20). Catalysed by succinate-semialdehyde dehydrogenase / glutarate-semialdehyde dehydrogenase: LDBPK_361840.
- L-Glutamate <=> L-Glutamyl-tRNA(Glu). tRNA(Glu) + L-Glutamate + ATP <=> L-Glutamyl-tRNA(Glu) + Diphosphate + AMP (R05578, EC 6.1.1.17). Catalysed by glutamyl-tRNA synthetase: LDBPK_303290.
- Coproporphyrinogen III <=> Protoporphyrinogen IX. Coproporphyrinogen III + Oxygen <=> Protoporphyrinogen IX + 2 CO2 + 2 H2O (R03220, EC 1.3.3.3). Catalysed by coproporphyrinogen III oxidase: LDBPK_061330.
- Protoporphyrinogen IX <=> Protoporphyrin. Protoporphyrinogen IX + 3 Quinone <=> Protoporphyrin + 3 Hydroquinone (R09489, EC 1.3.5.3). Catalysed by menaquinone-dependent protoporphyrinogen oxidase: LDBPK_061340.
- Protoporphyrin <=> Heme. Protoporphyrin + Fe2+ <=> Heme + 2 H+ (R00310, EC 4.98.1.1). Catalysed by protoporphyrin/coproporphyrin ferrochelatase: LDBPK_171580.
- Malonyl-[acp] methyl ester <=> 3-Ketoglutaryl-[acp] methyl ester. Malonyl-[acp] methyl ester + Malonyl-[acyl-carrier protein] <=> 3-Ketoglutaryl-[acp] methyl ester + CO2 + Acyl-carrier protein (R10115, EC 2.3.1.179). Catalysed by 3-oxoacyl-[acyl-carrier-protein] synthase II: LDBPK_332860.
- 3-Ketoglutaryl-[acp] methyl ester <=> 3-Hydroxyglutaryl-[acp] methyl ester. 3-Ketoglutaryl-[acp] methyl ester + NADPH + H+ <=> 3-Hydroxyglutaryl-[acp] methyl ester + NADP+ (R10116, EC 1.1.1.100). Catalysed by 3-oxoacyl-[acyl-carrier protein] reductase: LDBPK_272390.
- Glutaryl-[acp] methyl ester <=> 3-Ketopimeloyl-[acp] methyl ester. Glutaryl-[acp] methyl ester + Malonyl-[acyl-carrier protein] <=> 3-Ketopimeloyl-[acp] methyl ester + CO2 + Acyl-carrier protein (R10119, EC 2.3.1.179). Catalysed by 3-oxoacyl-[acyl-carrier-protein] synthase II: LDBPK_332860.
- 3-Ketopimeloyl-[acp] methyl ester <=> 3-Hydroxypimeloyl-[acp] methyl ester. 3-Ketopimeloyl-[acp] methyl ester + NADPH + H+ <=> 3-Hydroxypimeloyl-[acp] methyl ester + NADP+ (R10120, EC 1.1.1.100). Catalysed by 3-oxoacyl-[acyl-carrier protein] reductase: LDBPK_272390.
- Riboflavin <=> FMN. ATP + Riboflavin <=> ADP + FMN (R00549, EC 2.7.1.26). Catalysed by riboflavin kinase: LDBPK_353210.
- FMN <=> FAD. ATP + FMN <=> Diphosphate + FAD (R00161, EC 2.7.7.2). Catalysed by FAD synthetase: LDBPK_280410.
- 1-Phosphatidyl-D-myo-inositol <=> (GlcNAc)1 (Ino-P)1. UDP-N-acetyl-D-glucosamine + 1-Phosphatidyl-D-myo-inositol <=> UDP + G00143 (R05916, EC 2.4.1.198). Catalysed by phosphatidylinositol N-acetylglucosaminyltransferase subunit A: LDBPK_331770; phosphatidylinositol N-acetylglucosaminyltransferase subunit C: LDBPK_361790; phosphatidylinositol N-acetylglucosaminyltransferase subunit P: LDBPK_364980; dolichol phosphate-mannose biosynthesis regulatory protein: LDBPK_150860.
- (GlcNAc)1 (Ino-P)1 <=> (GlcN)1 (Ino-P)1. G00143 + H2O <=> G00144 + Acetate (R05917, EC 3.5.1.89). Catalysed by N-acetylglucosaminylphosphatidylinositol deacetylase: LDBPK_090060.
- (GlcN)1 (Ino(acyl)-P)1 <=> (GlcN)1 (Ino(acyl)-P)1 (Man)1. Dolichyl phosphate D-mannose + G00145 <=> Dolichyl phosphate + G00146 (R05919, EC 2.4.1.-). Catalysed by GPI mannosyltransferase 1 subunit M: LDBPK_302030.
- (GlcN)1 (Ino(acyl)-P)1 (Man)3 (EtN)1 (P)1 <=> (GlcN)1 (Ino(acyl)-P)1 (Man)3 (EtN)2 (P)2. Phosphatidylethanolamine + G00149 <=> 1,2-Diacyl-sn-glycerol + G13044 (R08107, EC 2.7.-.-). Catalysed by GPI ethanolamine phosphate transferase 3 subunit O: LDBPK_240330.
- 2-Methoxy-6-all-trans-polyprenyl-1,4-benzoquinol <=> 5-Methoxy-2-methyl-3-(all-trans-polyprenyl)benzene-1,4-diol. S-Adenosyl-L-methionine + 2-Methoxy-6-all-trans-polyprenyl-1,4-benzoquinol <=> S-Adenosyl-L-homocysteine + 5-Methoxy-2-methyl-3-(all-trans-polyprenyl)benzene-1,4-diol (R09737, EC 2.1.1.201). Catalysed by 2-methoxy-6-polyprenyl-1,4-benzoquinol methylase: LDBPK_365590.
- 5-Methoxy-2-methyl-3-(all-trans-polyprenyl)benzene-1,4-diol <=> 3-Demethylubiquinol. 5-Methoxy-2-methyl-3-(all-trans-polyprenyl)benzene-1,4-diol + Reduced acceptor + Oxygen <=> 3-Demethylubiquinol + Acceptor + H2O (R12067, EC 1.14.99.60). Catalysed by 3-demethoxyubiquinol 3-hydroxylase: LDBPK_292460.
- D-Glucuronate <=> L-Gulonate. L-Gulonate + NADP+ <=> D-Glucuronate + NADPH + H+ (R01481, EC 1.1.1.2). Catalysed by alcohol dehydrogenase (NADP+): LDBPK_230410, LDBPK_272360.
- 5-Carboxy-2-pentenoyl-CoA <=> (3S)-3-Hydroxyadipyl-CoA. 5-Carboxy-2-pentenoyl-CoA + H2O <=> (3S)-3-Hydroxyadipyl-CoA (R06942, EC 4.2.1.17). Catalysed by enoyl-CoA hydratase: LDBPK_292420.
- (3S)-3-Hydroxyadipyl-CoA <=> 3-Oxoadipyl-CoA. (3S)-3-Hydroxyadipyl-CoA + NAD+ <=> 3-Oxoadipyl-CoA + NADH + H+ (R06941, EC 1.1.1.35). Catalysed by 3-hydroxyacyl-CoA dehydrogenase: LDBPK_361200.
- 3-Oxoadipyl-CoA <=> Succinyl-CoA. Succinyl-CoA + Acetyl-CoA <=> CoA + 3-Oxoadipyl-CoA (R00829, EC 2.3.1.16). Catalysed by acetyl-CoA acyltransferase: LDBPK_230860.
- Coproporphyrin III <=> Fe-coproporphyrin III. Fe-coproporphyrin III + 2 H+ <=> Coproporphyrin III + Fe2+ (R11329, EC 4.99.1.9). Catalysed by protoporphyrin/coproporphyrin ferrochelatase: LDBPK_171580.
- 3-Hydroxy-L-kynurenine <=> 3-Hydroxyanthranilate. 3-Hydroxy-L-kynurenine + H2O <=> 3-Hydroxyanthranilate + L-Alanine (R02668, EC 3.7.1.3). Catalysed by kynureninase: LDBPK_262250.
- Nicotinate D-ribonucleotide <=> Deamino-NAD+. ATP + Nicotinate D-ribonucleotide <=> Diphosphate + Deamino-NAD+ (R03005, EC 2.7.7.1, 2.7.7.18). Catalysed by nicotinamide mononucleotide adenylyltransferase: LDBPK_171450.
- Deamino-NAD+ <=> NAD+. ATP + Deamino-NAD+ + L-Glutamine + H2O <=> AMP + Diphosphate + NAD+ + L-Glutamate (R00257, EC 6.3.5.1). Catalysed by NAD+ synthase (glutamine-hydrolysing): LDBPK_321750.
- 3-Methoxy-4-hydroxy-5-polyprenylbenzoate <=> 2-Polyprenyl-6-methoxyphenol. 3-Methoxy-4-hydroxy-5-polyprenylbenzoate <=> 2-Polyprenyl-6-methoxyphenol + CO2 (R08772, EC 4.1.1.130). Catalysed by 4-hydroxy-3-methoxy-5-polyprenylbenzoate decarboxylase: LDBPK_091500.
- D-Fructose 6-phosphate <=> D-Mannose 6-phosphate. D-Mannose 6-phosphate <=> D-Fructose 6-phosphate (R00772, EC 5.3.1.8). Catalysed by mannose-6-phosphate isomerase: LDBPK_321660.
- N-Acetyl-L-citrulline <=> L-Citrulline. N-Acetyl-L-citrulline + H2O <=> Acetate + L-Citrulline (R09107, EC 3.5.1.16). Catalysed by acetylornithine deacetylase: LDBPK_070430, LDBPK_291680.
- L-Citrulline + L-Aspartate <=> N-(L-Arginino)succinate. ATP + L-Citrulline + L-Aspartate <=> AMP + Diphosphate + N-(L-Arginino)succinate (R01954, EC 6.3.4.5). Catalysed by argininosuccinate synthase: LDBPK_230300.
- Acetate <=> Acetyl-CoA. ATP + Acetate + CoA <=> AMP + Diphosphate + Acetyl-CoA (R00235, EC 6.2.1.1). Catalysed by acetyl-CoA synthetase: LDBPK_230580.
- L-Gulono-1,4-lactone <=> L-xylo-Hexulonolactone. L-Gulono-1,4-lactone + Oxygen <=> L-xylo-Hexulonolactone + Hydrogen peroxide (R03184, EC 1.1.3.8). Catalysed by L-gulonolactone oxidase: LDBPK_171470.
- 5,10-Methylenetetrahydrofolate <=> 5-Methyltetrahydrofolate. 5-Methyltetrahydrofolate + NAD+ <=> 5,10-Methylenetetrahydrofolate + NADH + H+ (R07168, EC 1.5.1.20). Catalysed by methylenetetrahydrofolate reductase [NAD(P)H]: LDBPK_366670.
- AMP <=> IMP. AMP + H2O <=> IMP + Ammonia (R00181, EC 3.5.4.6). Catalysed by AMP deaminase: LDBPK_322690, LDBPK_354860.
- Adenosine <=> Inosine. Adenosine + H2O <=> Inosine + Ammonia (R01560, EC 3.5.4.4). Catalysed by adenosine deaminase: LDBPK_352200.
- 2-trans,6-trans-Farnesal <=> Farnesoic acid. 2-trans,6-trans-Farnesal + NAD+ + H2O <=> Farnesoic acid + NADH + H+ (R08146, EC 1.2.1.3). Catalysed by aldehyde dehydrogenase (NAD+): LDBPK_251160.
- L-Glutamine <=> Carbamoyl phosphate. 2 ATP + L-Glutamine + HCO3- + H2O <=> 2 ADP + Orthophosphate + L-Glutamate + Carbamoyl phosphate (R00575, EC 6.3.5.5). Catalysed by carbamoyl-phosphate synthase: LDBPK_160590.
- Carbamoyl phosphate <=> N-Carbamoyl-L-aspartate. Carbamoyl phosphate + L-Aspartate <=> Orthophosphate + N-Carbamoyl-L-aspartate (R01397, EC 2.1.3.2). Catalysed by aspartate carbamoyltransferase catalytic subunit: LDBPK_160550.
- N-Carbamoyl-L-aspartate <=> (S)-Dihydroorotate. (S)-Dihydroorotate + H2O <=> N-Carbamoyl-L-aspartate (R01993, EC 3.5.2.3). Catalysed by dihydroorotase: LDBPK_160580.
- (S)-Dihydroorotate <=> Orotate. (S)-Dihydroorotate + Fumarate <=> Orotate + Succinate (R01867, EC 1.3.98.1). Catalysed by dihydroorotate dehydrogenase (fumarate): LDBPK_160540.
- Orotate + 5-Phospho-alpha-D-ribose 1-diphosphate <=> Orotidine 5'-phosphate. Orotidine 5'-phosphate + Diphosphate <=> Orotate + 5-Phospho-alpha-D-ribose 1-diphosphate (R01870, EC 2.4.2.10). Catalysed by uridine monophosphate synthetase: LDBPK_160560.
- Orotidine 5'-phosphate <=> UMP. Orotidine 5'-phosphate <=> UMP + CO2 (R00965, EC 4.1.1.23). Catalysed by uridine monophosphate synthetase: LDBPK_160560.
- Ammonia <=> L-Glutamine. ATP + L-Glutamate + Ammonia <=> ADP + Orthophosphate + L-Glutamine (R00253, EC 6.3.1.2). Catalysed by glutamine synthetase: LDBPK_060370.
- (2R)-3-Sulfolactate <=> 3-Sulfopyruvate. (2R)-3-Sulfolactate + NAD+ <=> 3-Sulfopyruvate + NADH + H+ (R07136, EC 1.1.1.37). Catalysed by malate dehydrogenase: LDBPK_283090; malate dehydrogenase: LDBPK_190710, LDBPK_340140, LDBPK_340150, LDBPK_340160, LDBPK_340170.
- N-Acetylornithine <=> L-Ornithine. N-Acetylornithine + H2O <=> Acetate + L-Ornithine (R00669, EC 3.5.1.16). Catalysed by acetylornithine deacetylase: LDBPK_070430, LDBPK_291680.
- L-Tyrosine <=> 3-(4-Hydroxyphenyl)pyruvate. L-Tyrosine + 2-Oxoglutarate <=> 3-(4-Hydroxyphenyl)pyruvate + L-Glutamate (R00734, EC 2.6.1.1, 2.6.1.5). Catalysed by tyrosine aminotransferase: LDBPK_362490; aspartate aminotransferase, cytoplasmic: LDBPK_350840; aspartate aminotransferase, mitochondrial: LDBPK_240370.
- 3-Hydroxypropionyl-CoA <=> 3-Hydroxypropanoate. 3-Hydroxypropanoate + CoA <=> 3-Hydroxypropionyl-CoA + H2O (R03158, EC 3.1.2.4). Catalysed by 3-hydroxyisobutyryl-CoA hydrolase: LDBPK_323820, LDBPK_323830.
- O-Phospho-L-homoserine <=> L-Threonine. O-Phospho-L-homoserine + H2O <=> L-Threonine + Orthophosphate (R01466, EC 4.2.3.1). Catalysed by threonine synthase: LDBPK_140350.
- 3-Aminopropanal <=> beta-Alanine. 3-Aminopropanal + NAD+ + H2O <=> beta-Alanine + NADH + H+ (R00904, EC 1.2.1.3). Catalysed by aldehyde dehydrogenase (NAD+): LDBPK_251160.
- N-Acetyl-alpha-D-galactosamine 1-phosphate <=> UDP-N-acetyl-D-galactosamine. UTP + N-Acetyl-alpha-D-galactosamine 1-phosphate <=> Diphosphate + UDP-N-acetyl-D-galactosamine (R10183, EC 2.7.7.83). Catalysed by UDP-N-acetylglucosamine/UDP-N-acetylgalactosamine diphosphorylase: LDBPK_332650.
- Glycerone <=> Glycerone phosphate. ATP + Glycerone <=> ADP + Glycerone phosphate (R01011, EC 2.7.1.29). Catalysed by triose/dihydroxyacetone kinase / FAD-AMP lyase (cyclizing): LDBPK_100430.
- Agmatine <=> Putrescine. Agmatine + H2O <=> Putrescine + Urea (R01157, EC 3.5.3.11). Catalysed by agmatinase: LDBPK_230080.
- N4-Acetylaminobutanal <=> 4-Acetamidobutanoate. N4-Acetylaminobutanal + NAD+ + H2O <=> 4-Acetamidobutanoate + NADH + H+ (R05050, EC 1.2.1.3). Catalysed by aldehyde dehydrogenase (NAD+): LDBPK_251160.
- 2,5-Dioxopentanoate <=> 2-Oxoglutarate. 2,5-Dioxopentanoate + NADP+ + H2O <=> 2-Oxoglutarate + NADPH + H+ (R00264, EC 1.2.1.3). Catalysed by aldehyde dehydrogenase (NAD+): LDBPK_251160.
- (S)-1-Pyrroline-5-carboxylate <=> L-Proline. L-Proline + NAD+ <=> (S)-1-Pyrroline-5-carboxylate + NADH + H+ (R01248, EC 1.5.1.2). Catalysed by pyrroline-5-carboxylate reductase: LDBPK_131420.
- Guanine <=> Xanthine. Guanine + H2O <=> Xanthine + Ammonia (R01676, EC 3.5.4.3). Catalysed by guanine deaminase: LDBPK_290920.
- 3-Phospho-D-glycerate <=> 3-Phosphonooxypyruvate. 3-Phospho-D-glycerate + NAD+ <=> 3-Phosphonooxypyruvate + NADH + H+ (R01513, EC 1.1.1.95). Catalysed by D-3-phosphoglycerate dehydrogenase / 2-oxoglutarate reductase: LDBPK_030030.
- Phenylpyruvate <=> L-Phenylalanine. L-Phenylalanine + 2-Oxoglutarate <=> Phenylpyruvate + L-Glutamate (R00694, EC 2.6.1.1, 2.6.1.5). Catalysed by tyrosine aminotransferase: LDBPK_362490; aspartate aminotransferase, cytoplasmic: LDBPK_350840; aspartate aminotransferase, mitochondrial: LDBPK_240370.
- Succinate semialdehyde <=> Succinate. Succinate semialdehyde + NAD+ + H2O <=> Succinate + NADH + H+ (R00713, EC 1.2.1.16). Catalysed by succinate-semialdehyde dehydrogenase / glutarate-semialdehyde dehydrogenase: LDBPK_361840.
- Succinate semialdehyde <=> Succinate. Succinate semialdehyde + NADP+ + H2O <=> Succinate + NADPH + H+ (R00714, EC 1.2.1.16, 1.2.1.79). Catalysed by succinate-semialdehyde dehydrogenase / glutarate-semialdehyde dehydrogenase: LDBPK_361840.
- 1-Acylglycerol <=> Glycerol. 1-Acylglycerol + H2O <=> Glycerol + Fatty acid (R01351, EC 3.1.1.23). Catalysed by acylglycerol lipase: LDBPK_311150.
- UDP-glucose <=> UDP-4-dehydro-6-deoxy-D-glucose. UDP-glucose <=> UDP-4-dehydro-6-deoxy-D-glucose + H2O (R00293, EC 4.2.1.76). Catalysed by UDP-glucose 4,6-dehydratase: LDBPK_262240.
- D-Glucuronate 1-phosphate <=> UDP-glucuronate. UTP + D-Glucuronate 1-phosphate <=> Diphosphate + UDP-glucuronate (R01381, EC 2.7.7.64). Catalysed by UDP-sugar pyrophosphorylase: LDBPK_171260.
- Sphingosine 1-phosphate <=> Ethanolamine phosphate. Sphingosine 1-phosphate <=> Ethanolamine phosphate + Hexadecenal (R06516, EC 4.1.2.27). Catalysed by sphinganine-1-phosphate aldolase: LDBPK_302360.
- D-Glucose 1-phosphate <=> D-Glucose 6-phosphate (R08639, EC 5.4.2.2). Catalysed by phosphoglucomutase: LDBPK_210700, LDBPK_343580.
- beta-L-Arabinose 1-phosphate <=> UDP-L-arabinose. UTP + beta-L-Arabinose 1-phosphate <=> Diphosphate + UDP-L-arabinose (R03077, EC 2.7.7.64). Catalysed by UDP-sugar pyrophosphorylase: LDBPK_171260.
- Hexadecanoic acid <=> Palmitoyl-CoA. ATP + Hexadecanoic acid + CoA <=> AMP + Palmitoyl-CoA + Diphosphate (R01280, EC 6.2.1.3). Catalysed by long-chain-fatty-acid---CoA ligase: LDBPK_010490, LDBPK_010510, LDBPK_010520, LDBPK_010540, LDBPK_010550, LDBPK_030220, LDBPK_130300.
- Ubiquinone + NADH + H+ => Ubiquinol + NAD+. Ubiquinone + NADH + H+ + 4 H+ <=> Ubiquinol + NAD+ + 4 H+ (R11945, EC 7.1.1.2). Catalysed by NADH dehydrogenase (ubiquinone) Fe-S protein 1: LDBPK_181460; NADH dehydrogenase (ubiquinone) Fe-S protein 7: LDBPK_270590; NADH dehydrogenase (ubiquinone) flavoprotein 1: LDBPK_050980; NADH dehydrogenase (ubiquinone) flavoprotein 2: LDBPK_170320.
- Ubiquinone + Succinate <=> Ubiquinol + Fumarate (R13223, EC 1.3.5.1). Catalysed by succinate dehydrogenase (ubiquinone) flavoprotein subunit: LDBPK_241700.
- D-Ribose 5-phosphate <=> 5-Phospho-alpha-D-ribose 1-diphosphate. ATP + D-Ribose 5-phosphate <=> AMP + 5-Phospho-alpha-D-ribose 1-diphosphate (R01049, EC 2.7.6.1). Catalysed by ribose-phosphate pyrophosphokinase: LDBPK_080520, LDBPK_081040, LDBPK_332040, LDBPK_365630.
- (Glc)3 (GlcNAc)2 (Man)9 (PP-Dol)1 + Protein asparagine <=> Dolichyl diphosphate + (Glc)3 (GlcNAc)2 (Man)9 (Asn)1. Protein asparagine + G00008 <=> Dolichyl diphosphate + G00009 (R05976, EC 2.4.99.18). Catalysed by dolichyl-diphosphooligosaccharide---protein glycosyltransferase: LDBPK_351160.
- 2-Oxoadipate <=> Glutaryl-CoA. 2-Oxoadipate + CoA + NAD+ <=> Glutaryl-CoA + CO2 + NADH + H+ (R01933, EC 1.2.1.-). Catalysed by dihydrolipoyl dehydrogenase: LDBPK_291950, LDBPK_312710, LDBPK_312720, LDBPK_323510; 2-oxoglutarate dehydrogenase E2 component (dihydrolipoamide succinyltransferase): LDBPK_282600.
- Malonyl-[acyl-carrier protein] + Hexadecanoyl-[acp] <=> 3-Oxostearoyl-[acp]. Hexadecanoyl-[acp] + Malonyl-[acyl-carrier protein] <=> 3-Oxostearoyl-[acp] + Acyl-carrier protein + CO2 (R07762, EC 2.3.1.179, 2.3.1.199). Catalysed by 3-oxoacyl-[acyl-carrier-protein] synthase II: LDBPK_332860; elongation of very long chain fatty acids protein 6: LDBPK_140660, LDBPK_140680, LDBPK_140700, LDBPK_140710, LDBPK_140730, LDBPK_140740, LDBPK_140760, LDBPK_140800.
- 3-Oxostearoyl-[acp] <=> (3R)-3-Hydroxyoctadecanoyl-[acyl-carrier protein]. 3-Oxostearoyl-[acp] + NADPH + H+ <=> (3R)-3-Hydroxyoctadecanoyl-[acyl-carrier protein] + NADP+ (R07763, EC 1.1.1.100). Catalysed by 3-oxoacyl-[acyl-carrier protein] reductase: LDBPK_272390.
- (2E)-Octadecenoyl-[acp] <=> Octadecanoyl-[acyl-carrier protein]. (2E)-Octadecenoyl-[acp] + NADH + H+ <=> Octadecanoyl-[acyl-carrier protein] + NAD+ (R07765, EC 1.3.1.9). Catalysed by enoyl-[acyl-carrier protein] reductase II: LDBPK_340630.
- Octanoic acid <=> [Lipoyl-carrier protein E2]-N6-octanoyl-L-lysine. ATP + Octanoic acid + Lipoyl-carrier protein E2 <=> [Lipoyl-carrier protein E2]-N6-octanoyl-L-lysine + AMP + Diphosphate (R12429, EC 6.3.1.20). Catalysed by lipoate---protein ligase: LDBPK_071230.
- CoA <=> Acyl-carrier protein. CoA + Apo-[acyl-carrier protein] <=> Adenosine 3',5'-bisphosphate + Acyl-carrier protein (R01625, EC 2.7.8.-). Catalysed by 4'-phosphopantetheinyl transferase: LDBPK_200840.
- Acetyl-CoA <=> Malonyl-CoA. Malonyl-CoA <=> Acetyl-CoA + CO2 (R00233, EC 4.1.1.9). Catalysed by malonyl-CoA decarboxylase: LDBPK_070820.
- Malonyl-CoA <=> Very-long-chain 3-oxoacyl-CoA. Very-long-chain acyl-CoA + Malonyl-CoA <=> Very-long-chain 3-oxoacyl-CoA + CO2 + CoA (R10825, EC 2.3.1.199). Catalysed by elongation of very long chain fatty acids protein 6: LDBPK_140660, LDBPK_140680, LDBPK_140700, LDBPK_140710, LDBPK_140730, LDBPK_140740, LDBPK_140760, LDBPK_140800; elongation of very long chain fatty acids protein 4: LDBPK_321220.
- Acetoacetyl-CoA <=> Acetoacetate. Succinyl-CoA + Acetoacetate <=> Succinate + Acetoacetyl-CoA (R00410, EC 2.8.3.5). Catalysed by 3-oxoacid CoA-transferase: LDBPK_332470.
- Episterol <=> 5,7,24(28)-Ergostatrienol. Episterol + 2 Ferrocytochrome b5 + Oxygen + 2 H+ <=> 5,7,24(28)-Ergostatrienol + 2 Ferricytochrome b5 + 2 H2O (R07505). Catalysed by Delta7-sterol 5-desaturase: LDBPK_231560.
- Carnosine <=> beta-Alanyl-N(pi)-methyl-L-histidine. S-Adenosyl-L-methionine + Carnosine <=> S-Adenosyl-L-homocysteine + beta-Alanyl-N(pi)-methyl-L-histidine (R02144, EC 2.1.1.22). Catalysed by carnosine N-methyltransferase: LDBPK_341090.
- Propanoyl-CoA <=> 2-Methylacetoacetyl-CoA. Propanoyl-CoA + Acetyl-CoA <=> CoA + 2-Methylacetoacetyl-CoA (R00927, EC 2.3.1.16). Catalysed by acetyl-CoA acyltransferase: LDBPK_230860.
- Propanoyl-CoA <=> Enzyme N6-(S-propyldihydrolipoyl)lysine. Propanoyl-CoA + Enzyme N6-(dihydrolipoyl)lysine <=> CoA + Enzyme N6-(S-propyldihydrolipoyl)lysine (R10998, EC 2.3.1.168). Catalysed by 2-oxoisovalerate dehydrogenase E2 component (dihydrolipoyl transacylase): LDBPK_050180.
- L-Glutamate <=> L-Glutamine. L-Glutamine + H2O <=> L-Glutamate + Ammonia (R00256, EC 6.3.5.5). Catalysed by carbamoyl-phosphate synthase: LDBPK_160590.
- 2-Oxoglutaramate <=> 2-Oxoglutarate. 2-Oxoglutaramate + H2O <=> 2-Oxoglutarate + Ammonia (R00269, EC 3.5.1.3). Catalysed by omega-amidase: LDBPK_262290.
- L-Glutamate <=> (S)-1-Pyrroline-5-carboxylate. (S)-1-Pyrroline-5-carboxylate + NAD+ + 2 H2O <=> L-Glutamate + NADH + H+ (R00707, EC 1.2.1.88). Catalysed by 1-pyrroline-5-carboxylate dehydrogenase: LDBPK_030190.
- 2-Oxoglutarate <=> L-Glutamate. L-Glutamate + NAD+ + H2O <=> 2-Oxoglutarate + Ammonia + NADH + H+ (R00243, EC 1.4.1.2). Catalysed by glutamate dehydrogenase: LDBPK_151070.
- (4R)-4-Hydroxy-2-oxoglutarate <=> L-erythro-4-Hydroxyglutamate. L-erythro-4-Hydroxyglutamate + 2-Oxoglutarate <=> (4R)-4-Hydroxy-2-oxoglutarate + L-Glutamate (R05052, EC 2.6.1.1). Catalysed by aspartate aminotransferase, cytoplasmic: LDBPK_350840; aspartate aminotransferase, mitochondrial: LDBPK_240370.
- L-erythro-4-Hydroxyglutamate <=> L-1-Pyrroline-3-hydroxy-5-carboxylate. L-1-Pyrroline-3-hydroxy-5-carboxylate + NAD+ + 2 H2O <=> L-erythro-4-Hydroxyglutamate + NADH + H+ (R04444, EC 1.2.1.88). Catalysed by 1-pyrroline-5-carboxylate dehydrogenase: LDBPK_030190.
- L-erythro-4-Hydroxyglutamate <=> L-1-Pyrroline-3-hydroxy-5-carboxylate. L-1-Pyrroline-3-hydroxy-5-carboxylate + NADP+ + 2 H2O <=> L-erythro-4-Hydroxyglutamate + NADPH + H+ (R04445, EC 1.2.1.88). Catalysed by 1-pyrroline-5-carboxylate dehydrogenase: LDBPK_030190.
- L-erythro-4-Hydroxyglutamate <=> L-4-Hydroxyglutamate semialdehyde. L-erythro-4-Hydroxyglutamate + NADH + H+ <=> L-4-Hydroxyglutamate semialdehyde + NAD+ + H2O (R05051, EC 1.2.1.88). Catalysed by 1-pyrroline-5-carboxylate dehydrogenase: LDBPK_030190.
- Pyridoxine <=> Pyridoxine phosphate. ATP + Pyridoxine <=> ADP + Pyridoxine phosphate (R01909, EC 2.7.1.35). Catalysed by pyridoxine kinase: LDBPK_301310.
- Glycine <=> L-Threonine. L-Threonine <=> Glycine + Acetaldehyde (R00751, EC 4.1.2.48). Catalysed by threonine aldolase: LDBPK_010500.
- Acetate <=> Acetyl adenylate. ATP + Acetate <=> Diphosphate + Acetyl adenylate (R00316, EC 6.2.1.1). Catalysed by acetyl-CoA synthetase: LDBPK_230580.
- Acetyl adenylate <=> Acetyl-CoA. Acetyl adenylate + CoA <=> AMP + Acetyl-CoA (R00236, EC 6.2.1.1). Catalysed by acetyl-CoA synthetase: LDBPK_230580.
- Acetaldehyde <=> Acetate. Acetaldehyde + NAD+ + H2O <=> Acetate + NADH + H+ (R00710, EC 1.2.1.3). Catalysed by aldehyde dehydrogenase (NAD+): LDBPK_251160.
- Pyruvate <=> (R)-Lactate. (R)-Lactate + 2 Ferricytochrome c <=> Pyruvate + 2 Ferrocytochrome c + 2 H+ (R00197, EC 1.1.2.4). Catalysed by D-lactate dehydrogenase (cytochrome): LDBPK_271940, LDBPK_290290.
- Pyruvate <=> Acetyl-CoA. Pyruvate + CoA + NAD+ <=> Acetyl-CoA + CO2 + NADH + H+ (R00209, EC 1.2.1.104). Catalysed by pyruvate dehydrogenase E1 component subunit alpha: LDBPK_181360; pyruvate dehydrogenase E1 component subunit beta: LDBPK_251790; dihydrolipoyl dehydrogenase: LDBPK_291950, LDBPK_312710, LDBPK_312720, LDBPK_323510; pyruvate dehydrogenase E2 component (dihydrolipoyllysine-residue acetyltransferase): LDBPK_210610, LDBPK_362790.
- Pyruvate <=> L-Cysteine. L-Cysteine + H2O <=> Hydrogen sulfide + Pyruvate + Ammonia (R00782, EC 4.4.1.13, 4.4.1.28). Catalysed by kynurenine---oxoglutarate transaminase / cysteine-S-conjugate beta-lyase / glutamine---phenylpyruvate transaminase: LDBPK_331410; cysteine-S-conjugate beta-lyase: LDBPK_140470, LDBPK_322780; L-cysteine desulfhydrase: LDBPK_280200.
